Purine metabolism in Streptococcus mutans
Subsystem of 1309.331 (emmamglass/PATHGENN), a genome-scale metabolic model of Streptococcus mutans. It holds 65 reactions and 61 genes.
The model file names no subsystems; reactions are grouped by the subsystem or pathway that their identifiers have in BiGG, VMH, KEGG or MetaCyc, so a group may be only a fragment of its pathway.
Gene identifiers with a prefix, such as smu:SMU_50, appear to be sequence matches in KEGG and can belong to other species.

reaction | equation | compartment | EC | gene rule | PMID
rxn05115_c: 5-carboxyamino-1-(5-phospho-D-ribosyl)imidazole carboxymutase | 5'-Phosphoribosyl-4-carboxy-5-aminoimidazole -> 5-phosphoribosyl-5-carboxyaminoimidazole + H+ | cytosol | 5.4.99.18 | smu:SMU_50 | -
rxn33490_c: Sulfate Adenylyltransferase | PPi + APS -> Sulfate + ATP | cytosol | 2.7.7.4 | gao:A2G06_08380 or gdj:Gdia_3126 or fer:FNB15_04195 or bvl:BF3285c1_0489 or gur:Gura_3828 | -
rxn35429_c: Adenylate Cyclase, Nucleus | ATP -> cAMP + PPi + H+ | cytosol | 4.6.1.1 | lfs:HFV01_24045 or dfl:DFE_0830 or lbo:LBWT_16550 or ter:Tery_3412 or len:LEP3755_10520 or bof:FQV39_14950 or aba:Acid345_2395 | -
rxn35443_c: Guanylate Cyclase, Nucleus | GTP -> cGMP + PPi + H+ | cytosol | 4.6.1.1, 4.6.1.2 | lfs:HFV01_24045 or dfl:DFE_0830 or lbo:LBWT_16550 or ter:Tery_3412 or len:LEP3755_10520 or bof:FQV39_14950 or aba:Acid345_2395 | -
rxn32386_c: Diphosphate 5-Phospho-Alpha-D-Ribosyltransferase | Guanine + PRPP -> PPi + H+ + GMP | cytosol | 2.4.2.22, 2.4.2.7, 2.4.2.8 | syf:Synpcc7942_2454 or pchi:PC41400_10305 or smu:SMU_14 or smu:SMU_1467 | -
rxn32176_c: Guanylate Kinase | GMP + ATP + H+ <-> GDP + ADP | cytosol | 2.7.4.8 | smu:SMU_478 | -
rxn30908_c: 5'-AMP nucleotidase | H2O + GMP <-> Guanosine + Phosphate | cytosol | 3.1.3.5 | llm:llmg_0192 or paee:R70331_06225 or stf:Ssal_01083 or bih:BIP78_1623 | -
rxn03039_c: 1-(5'-Phosphoribosyl)-5-Amino-4-Imidazolecarboxamide:Pyrophosphate Phosphoribosyltransferase | 5-Amino-4-imidazolecarboxyamide + PRPP -> AICAR + PPi + H+ | cytosol | 2.4.2.7 | syf:Synpcc7942_2454 or smu:SMU_1467 | -
rxn35698_c: 6-N-(1,2-Dicarboxyethyl)Amp Amp-Lyase | SAICAR <-> Fumarate + AICAR | cytosol | 4.3.2.2 | smu:SMU_59 | -
rxn27708_c: 6-N-(1,2-dicarboxyethyl)AMP AMP-lyase | Adenylosuccinate <-> AMP + Fumarate | cytosol | 4.3.2.2 | smu:SMU_59 | -
rxn27692_c: 10-Formyltetrahydrofolate:5'-phosphoribosyl-5-amino-4- | 10-Formyltetrahydrofolate + AICAR <-> FAICAR + Tetrahydrofolate | cytosol | 2.1.2.3 | smj:SMULJ23_0032 | -
rxn32750_c: Phosphoribosylglycinamide Formyltransferase | 10-Formyltetrahydrofolate + GAR <-> H+ + Tetrahydrofolate + N-Formyl-GAR | cytosol | 2.1.2.2 | sie:SCIM_0026 | -
rxn32174_c: Phosphoribosylformylglycinamidine Synthase | N-Formyl-GAR + H2O + ATP + L-Glutamine -> 5'-Phosphoribosylformylglycinamidine + ADP + Phosphate + L-Glutamate + H+ | cytosol | 6.3.5.3 | smc:SmuNN2025_0026 | -
rxn32851_c: Phosphoribosylformylglycinamidine Cyclo-Ligase | ATP + 5'-Phosphoribosylformylglycinamidine <-> ADP + Phosphate + H+ + AIR | cytosol | 6.3.3.1 | bpro:PMF13cell1_05378 or clt:CM240_2724 or smc:SmuNN2025_0029 | -
rxn05114_c: 5-Amino-1-(5-Phospho-D-Ribosyl)Imidazole:Carbon-Dioxide Ligase (Adp-Forming) | AIR + ATP + H2CO3 -> 5-phosphoribosyl-5-carboxyaminoimidazole + ADP + Phosphate + 2 H+ | cytosol | 6.3.4.18 | smj:SMULJ23_0042 | -
rxn30710_c: IMP 1,2-hydrolase (decyclizing) | FAICAR -> H2O + IMP | cytosol | 2.1.2.3, 3.5.4.10 | smj:SMULJ23_0032 | -
rxn30907_c: 5'-AMP nucleotidase | IMP + H2O <-> Inosine + Phosphate | cytosol | 3.1.3.5, 3.1.3.99 | llm:llmg_0192 or paee:R70331_06225 or stf:Ssal_01083 or bih:BIP78_1623 | -
rxn31942_c: Adenosine Deaminase | H2O + H+ + Adenosine <-> NH3 + Inosine | cytosol | 3.5.4.4 | smj:SMULJ23_0760 | -
rxn27686_c: ADENYLOSUCCINATE-SYNTHASE-RXN | GTP + L-Aspartate + IMP -> Adenylosuccinate + Phosphate + GDP + 2 H+ | cytosol | 6.3.4.4 | smu:SMU_268 | -
rxn27944_c: IMP dehydrogenase | H2O + NAD + IMP <-> NADH + H+ + XMP | cytosol | 1.1.1.205 | alm:AO498_04495 or smu:SMU_2157 | -
rxn27919_c: Gmp Synthetase | XMP + ATP + NH3 -> PPi + AMP + 3 H+ + GMP | cytosol | 6.3.4.1, 6.3.5.2 | smu:SMU_1066 or smut:SMUGS5_05460 | -
rxn38134_c: GMP synthase | H2O + ATP + L-Glutamine + XMP -> PPi + AMP + L-Glutamate + 3 H+ + GMP | cytosol | 6.3.5.2 | smu:SMU_1066 or smut:SMUGS5_05460 | -
rxn33762_c: Xanthosine 5'-Phosphate Phosphohydrolase | H2O + XMP -> Xanthosine + Phosphate | cytosol | 3.1.3.5 | llm:llmg_0192 or paee:R70331_06225 or stf:Ssal_01083 or bih:BIP78_1623 | -
rxn31973_c: 5'-Nucleotidase | H2O + AMP -> Adenosine + Phosphate | cytosol | 3.1.3.5 | llm:llmg_0192 or paee:R70331_06225 or stf:Ssal_01083 or bih:BIP78_1623 | -
rxn30188_c: Purine Nucleoside Phosphorylase | Phosphate + Adenosine <-> Adenine + Ribose 1-phosphate | cytosol | 2.4.2.1 | smc:SmuNN2025_0826 or smc:SmuNN2025_0824 | -
rxn38024_c: ADENPRIBOSYLTRAN-RXN | Adenine + PRPP -> PPi + AMP + H+ | cytosol | 2.4.2.7, 2.4.2.8 | syf:Synpcc7942_2454 or smu:SMU_14 or smu:SMU_1467 | -
rxn01859_c: Deoxyadenosine:orthophosphate ribosyltransferase | Adenine + deoxyribose-1-phosphate -> Phosphate + Deoxyadenosine | cytosol | 2.4.2.1 | smc:SmuNN2025_0826 or smc:SmuNN2025_0824 | -
rxn32204_c: Deoxyadenosine Aminohydrolase | H2O + H+ + Deoxyadenosine <-> NH3 + Deoxyinosine | cytosol | 3.5.4.4 | smj:SMULJ23_0760 | -
rxn01358_c: Inosine:Phosphate Alpha-D-Ribosyltransferase | HYXN + Ribose 1-phosphate -> Phosphate + Inosine | cytosol | 2.4.2.1, 2.4.2.15 | smc:SmuNN2025_0826 or smc:SmuNN2025_0824 | -
rxn33382_c: Xanthosine:Orthophosphate Ribosyltransferase | XAN + Ribose 1-phosphate -> Phosphate + Xanthosine | cytosol | 2.4.2.-, 2.4.2.1 | smc:SmuNN2025_0826 or smc:SmuNN2025_0824 | -
rxn30189_c: Purine Nucleoside Phosphorylase | Guanine + Ribose 1-phosphate -> Phosphate + Guanosine | cytosol | 2.4.2.1, 2.4.2.15 | smc:SmuNN2025_0826 or smc:SmuNN2025_0824 | -
rxn33474_c: 2'-Deoxyadenosine 5'-monophosphate phosphohydrolase | dAMP + H2O -> Deoxyadenosine + Phosphate | cytosol | 3.1.3.5 | llm:llmg_0192 or paee:R70331_06225 or stf:Ssal_01083 or bih:BIP78_1623 | -
rxn27688_c: Adenylylsulfate Kinase | ATP + APS <-> ADP + 3-phosphoadenylylsulfate + H+ | cytosol | 2.7.1.25 | gdj:Gdia_3126 or fer:FNB15_04195 or bvl:BF3285c1_0489 or gur:Gura_3828 | -
rxn33193_c: Gtp Diphosphokinase | ATP + GTP <-> AMP + 2 H+ + Guanosine 5'-triphosphate,3'-diphosphate | cytosol | 2.7.6.5 | smu:SMU_2044 or smc:SmuNN2025_1101 or lai:LAC30SC_07970 or smu:SMU_1046c | -
rxn33412_c: Guanosine-5'-Triphosphate,3'-Diphosphate Pyrophosphatase | Guanosine 5'-triphosphate,3'-diphosphate + H2O -> Guanosine 3',5'-bis(diphosphate) + Phosphate + H+ | cytosol | 3.6.1.11, 3.6.1.40 | tav:G4V39_10830 | -
rxn33062_c: Guanosine-3',5'-bis(diphosphate) 3'-pyrophosphohydrolase | H2O + Guanosine 3',5'-bis(diphosphate) -> PPi + GDP | cytosol | 3.1.7.2 | smu:SMU_2044 | -
rxn33365_c: Xmp:Pyrophosphate Phosphoribosyltransferase | XAN + PRPP -> PPi + H+ + XMP | cytosol | 2.4.2.22, 2.4.2.8 | pchi:PC41400_10305 or smu:SMU_14 | -
rxn38233_c: 3.6.4.9-RXN | H2O + ATP -> ADP + Phosphate + H+ | cytosol | 3.6.1.15, 3.6.1.3, 3.6.1.5 | saf:SULAZ_1426 or smut:SMUGS5_01850 or for:FORMB_14100 or sagr:SAIL_4670 | -
rxn28560_c: Adp-Ribose Pyrophosphatase | ADPribose + H2O -> AMP + 2 H+ + ribose-5-phosphate | cytosol | 3.6.1.-, 3.6.1.13, 3.6.1.21 | sula:BFU36_10370 or smu:SMU_1634c | -
rxn30429_c: 2'-Deoxyguanosine 5'-diphosphate:oxidized-thioredoxin | GDP + trdrd <-> H2O + dGDP + trdox | cytosol | 1.17.4.1 | abi:Aboo_1160 or smu:SMU_667 or jpo:G7058_09485 or smc:SmuNN2025_1323 | -
rxn32939_c: Dgmp Phosphotransferase | ATP + dGMP + H+ <-> ADP + dGDP | cytosol | 2.7.4.12, 2.7.4.8 | smu:SMU_478 | -
rxn35430_c: dATP:pyruvate O2-phosphotransferase | Phosphoenolpyruvate + H+ + dGDP <-> Pyruvate + dGTP | cytosol | 2.7.1.40 | smu:SMU_1190 | -
rxn35442_c: GTP:pyruvate 2-O-phosphotransferase | GDP + Phosphoenolpyruvate + H+ <-> Pyruvate + GTP | cytosol | 2.7.1.40 | smu:SMU_1190 | -
rxn35439_c: dATP:pyruvate 2-O-phosphotransferase | Phosphoenolpyruvate + H+ + dADP <-> Pyruvate + dATP | cytosol | 2.7.1.40 | smu:SMU_1190 | -
rxn32974_c: 2'-Deoxyguanosine 5'-triphosphate diphosphohydrolase | H2O + dGTP -> PPi + 2 H+ + dGMP | cytosol | 3.6.1.-, 3.6.1.19 | ntr:B0W44_04475 or smj:SMULJ23_0419 | -
rxn32378_c: 2'-Deoxyguanosine 5'-monophosphate phosphohydrolase | H2O + dGMP -> Deoxyguanosine + Phosphate | cytosol | 3.1.3.5 | llm:llmg_0192 or paee:R70331_06225 or stf:Ssal_01083 or bih:BIP78_1623 | -
rxn30428_c: 2'-Deoxyadenosine 5'-diphosphate:oxidized-thioredoxin | ADP + trdrd <-> H2O + dADP + trdox | cytosol | 1.17.4.1 | abi:Aboo_1160 or smu:SMU_667 or jpo:G7058_09485 or smc:SmuNN2025_1323 | -
rxn32473_c: Atp:Damp Phosphotransferase | ATP + H+ + dAMP <-> ADP + dADP | cytosol | 2.7.4.11, 2.7.4.3 | smu:SMU_2005 | -
rxn01446_c: Deoxyguanosine:orthophosphate ribosyltransferase | deoxyribose-1-phosphate + Guanine -> Phosphate + Deoxyguanosine | cytosol | 2.4.2.1, 2.4.2.4 | smc:SmuNN2025_0826 or smc:SmuNN2025_0824 | -
rxn01985_c: Deoxyinosine:orthophosphate ribosyltransferase | HYXN + deoxyribose-1-phosphate -> Deoxyinosine + Phosphate | cytosol | 2.4.2.1, 2.4.2.4 | smc:SmuNN2025_0826 or smc:SmuNN2025_0824 | -
rxn27685_c: Adenylokinase | ATP + AMP + H+ <-> 2 ADP | cytosol | 2.7.4.3 | smu:SMU_2005 | -
rxn28100_c: Glutamine Ribosylpyrophosphate 5-Phosphate Amidotransferase | H2O + L-Glutamine + PRPP -> 5-Phosphoribosylamine + PPi + L-Glutamate + H+ | cytosol | 2.4.2.14 | smu:SMU_32 | -
rxn27916_c: Phosphoribosylglycinamide Synthetase | ATP + Glycine + 5-Phosphoribosylamine -> ADP + Phosphate + H+ + GAR | cytosol | 6.3.4.13 | smu:SMU_48 | -
rxn32969_c: Hypoxanthine Phosphoribosyltransferase | PRPP + HYXN -> PPi + H+ + IMP | cytosol | 2.4.2.8 | smu:SMU_14 | -
rxn35431_c: APS:ATP adenylyltransferase | ATP + APS -> AppppA + Sulfate + H+ | cytosol | 2.7.7.53 | cef:CE0265 | -
rxn35428_c: ADP:ATP adenylyltransferase | ATP + ADP -> Phosphate + H+ + AppppA | cytosol | 2.7.7.53 | cef:CE0265 | -
rxn02518_c: 2'-Deoxyinosine-5'-triphosphate pyrophosphohydrolase | dITP + H2O -> dIMP + PPi + 2 H+ | cytosol | 3.6.1.-, 3.6.1.19 | ntr:B0W44_04475 or smj:SMULJ23_0419 | -
rxn01962_c: XTP pyrophosphohydrolase | XTP + H2O -> PPi + 2 H+ + XMP | cytosol | 3.6.1.-, 3.6.1.19, 3.6.1.66 | ntr:B0W44_04475 or smj:SMULJ23_0419 | -
rxn33568_c: GTP diphosphohydrolase (diphosphate-forming) | H2O + GTP -> PPi + 2 H+ + GMP | cytosol | 3.6.1.19, 3.6.1.8 | ntr:B0W44_04475 or smj:SMULJ23_0419 | -
rxn32148_c: Inosine 5'-triphosphate pyrophosphohydrolase | H2O + ITP -> PPi + 2 H+ + IMP | cytosol | 3.6.1.-, 3.6.1.19, 3.6.1.8 | ntr:B0W44_04475 or smj:SMULJ23_0419 | -
rxn37546_c: Phosphoribosylaminoimidazole-Succinocarboxamide Synthetase | ATP + L-Aspartate + 5'-Phosphoribosyl-4-carboxy-5-aminoimidazole -> SAICAR + ADP + Phosphate + 2 H+ | cytosol | 6.3.2.6 | smj:SMULJ23_0025 | -
rxn19339_c: 2',3'-Cyclic GMP 3'-nucleotidohydrolase | 2',3'-Cyclic GMP + H2O <-> Gp + H+ | cytosol | 3.1.4.16 | stf:Ssal_01083 | -
rxn17765_c: 3'-nucleotidase (GMP) | H2O + Gp -> Phosphate + Guanosine | cytosol | 3.1.3.6 | stf:Ssal_01083 | -
rxn19338_c: 2',3'-Cyclic AMP 3'-nucleotidohydrolase | 2',3'-Cyclic AMP + H2O <-> 3'-AMP + H+ | cytosol | 3.1.4.16 | stf:Ssal_01083 | -
rxn17763_c: 3'-Adenosine monophosphate phosphohydrolase | H2O + 3'-AMP -> Phosphate + Adenosine | cytosol | 3.1.3.6 | stf:Ssal_01083 | -

Genes: smu:SMU_478, smu:SMU_50, smu:SMU_1066, smut:SMUGS5_05460, gao:A2G06_08380, gdj:Gdia_3126, fer:FNB15_04195, bvl:BF3285c1_0489, gur:Gura_3828, lfs:HFV01_24045, dfl:DFE_0830, lbo:LBWT_16550, ter:Tery_3412, len:LEP3755_10520, bof:FQV39_14950, aba:Acid345_2395, syf:Synpcc7942_2454, smu:SMU_14, smu:SMU_1467, pchi:PC41400_10305, llm:llmg_0192, paee:R70331_06225, stf:Ssal_01083, bih:BIP78_1623, tav:G4V39_10830, smu:SMU_2044, smc:SmuNN2025_1101, lai:LAC30SC_07970, smu:SMU_1046c, smj:SMULJ23_0042, saf:SULAZ_1426, smut:SMUGS5_01850, for:FORMB_14100, sagr:SAIL_4670, sula:BFU36_10370, smu:SMU_1634c, abi:Aboo_1160, smu:SMU_667, jpo:G7058_09485, smc:SmuNN2025_1323, smc:SmuNN2025_0826, smc:SmuNN2025_0824, smc:SmuNN2025_0026, smu:SMU_2005, smu:SMU_32, bpro:PMF13cell1_05378, clt:CM240_2724, smc:SmuNN2025_0029, cef:CE0265, smj:SMULJ23_0760, sie:SCIM_0026, ntr:B0W44_04475, smj:SMULJ23_0419, smu:SMU_268, alm:AO498_04495, smu:SMU_2157, smj:SMULJ23_0025, smu:SMU_48, smu:SMU_59, smj:SMULJ23_0032, smu:SMU_1190